Shigella flexneri 2a str. 2457T (ModelSEED/ProjectNotebooks): Transport (part 1 of 2)
Organism: Shigella flexneri 2a str. 2457T
189 reactions and 248 genes.
The model file names no subsystems; reactions are grouped by the subsystem or pathway that their identifiers have in BiGG, VMH, KEGG or MetaCyc, so a group may be only a fragment of its pathway.

reaction | equation | compartment | EC | gene rule | PMID
rxn05167: D-Xylose-ABC transport | Xylose [extracellular space] + ATP [cytosol] + H2O [cytosol] -> Phosphate [cytosol] + H+ [cytosol] + Xylose [cytosol] + ADP [cytosol] | several | - | peg_3575 and peg_3576 and peg_3577 | -
rxn05671: D-xylose transport in via proton symport | H+ [extracellular space] + Xylose [extracellular space] <-> H+ [cytosol] + Xylose [cytosol] | several | - | peg_3051 or peg_2611 or peg_4071 | -
rxn05168: L-Valine-ABC transport | ATP [cytosol] + H2O [cytosol] + L-Valine [extracellular space] -> L-Valine [cytosol] + Phosphate [cytosol] + H+ [cytosol] + ADP [cytosol] | several | 3.6.3.22 | peg_3696 or peg_3697 or peg_3698 or peg_3692 or peg_3695 | -
rxn05669: L-valine transport in via proton symport | H+ [extracellular space] + L-Valine [extracellular space] <-> L-Valine [cytosol] + H+ [cytosol] | several | - | peg_326 | -
rxn05162: D-Galactose ABC transport | ATP [cytosol] + H2O [cytosol] + Galactose [extracellular space] -> Phosphate [cytosol] + H+ [cytosol] + ADP [cytosol] + Galactose [cytosol] | several | - | peg_2022 and peg_2021 and peg_2020 | -
rxn05566: D-galactose transport in via proton symport | H+ [extracellular space] + Galactose [extracellular space] <-> H+ [cytosol] + Galactose [cytosol] | several | - | peg_2611 or peg_2688 | -
rxn05163: Putrescine-ABC transport | Putrescine [extracellular space] + ATP [cytosol] + H2O [cytosol] -> Phosphate [cytosol] + H+ [cytosol] + Putrescine [cytosol] + ADP [cytosol] | several | 3.6.3.31 | peg_1086 and peg_1085 and peg_767 and peg_768 and peg_1084 and peg_1083 and peg_765 and peg_766 | -
rxn10182: putrescine/ornithine antiporter | Putrescine [extracellular space] + Ornithine [cytosol] <-> Ornithine [extracellular space] + Putrescine [cytosol] | several | - | peg_565 | -
rxn05156: L-Ornithine-ABC transport | Ornithine [extracellular space] + ATP [cytosol] + H2O [cytosol] -> Phosphate [cytosol] + H+ [cytosol] + Ornithine [cytosol] + ADP [cytosol] | several | 3.6.3.21 | peg_2165 | -
rxn10131: arginine/ornithine antiporter | Ornithine [cytosol] + L-Arginine [extracellular space] <-> Ornithine [extracellular space] + L-Arginine [cytosol] | several | - | peg_1548 | -
rxn05164: L-Histidine-ABC transport | ATP [cytosol] + L-Histidine [extracellular space] + H2O [cytosol] -> Phosphate [cytosol] + H+ [cytosol] + ADP [cytosol] + L-Histidine [cytosol] | several | 3.6.3.21 | peg_2164 and peg_2163 and peg_2162 and peg_2161 | -
rxn05165: L-Proline-ABC transport | ATP [cytosol] + H2O [cytosol] + L-Proline [extracellular space] -> Phosphate [cytosol] + H+ [cytosol] + L-Proline [cytosol] + ADP [cytosol] | several | 3.6.3.22 | peg_2474 and peg_2473 and peg_2475 | -
rxn10945: EX_pro_L_e | L-Proline [extracellular space] <-> L-Proline [cytosol] | several | - | peg_3109 | -
rxn05638: L-proline transport in via proton symport | H+ [extracellular space] + L-Proline [extracellular space] <-> H+ [cytosol] + L-Proline [cytosol] | several | - | peg_3109 | -
rxn05170: Maltose-ABC transport | Maltose [extracellular space] + ATP [cytosol] + H2O [cytosol] -> Phosphate [cytosol] + H+ [cytosol] + ADP [cytosol] + Maltose [cytosol] | several | 3.6.3.18, 3.6.3.19, 3.A.1.1.- | peg_3054 or peg_3055 or peg_1266 or peg_3056 or peg_3052 or peg_3053 | -
rxn05172: Taurine-ABC transport | Taurine [extracellular space] + ATP [cytosol] + H2O [cytosol] -> Phosphate [cytosol] + H+ [cytosol] + ADP [cytosol] + Taurine [cytosol] | several | 3.6.3.36, 3.A.1.17.- | peg_250 or peg_251 or peg_901 or peg_897 or peg_249 | -
rxn05155: L-Glutamine-ABC transport | L-Glutamine [extracellular space] + ATP [cytosol] + H2O [cytosol] -> L-Glutamine [cytosol] + Phosphate [cytosol] + H+ [cytosol] + ADP [cytosol] | several | 3.6.3.21, 7.4.2.1 | peg_723 and peg_724 and peg_722 | -
rxn05158: sn-Glycerol ABC transport | ATP [cytosol] + H2O [cytosol] + Glycerol-3-phosphate [extracellular space] -> Glycerol-3-phosphate [cytosol] + Phosphate [cytosol] + H+ [cytosol] + ADP [cytosol] | several | 3.6.3.20, 7.6.2.j | peg_3699 and peg_3700 and peg_3701 | -
rxn05578: glycerol-3-phosphate transport in via proton symport | H+ [extracellular space] + Glycerol-3-phosphate [extracellular space] <-> Glycerol-3-phosphate [cytosol] + H+ [cytosol] | several | - | peg_2103 | -
rxn05151: L-Lysine-ABC transport | ATP [cytosol] + H2O [cytosol] + L-Lysine [extracellular space] -> Phosphate [cytosol] + H+ [cytosol] + L-Lysine [cytosol] + ADP [cytosol] | several | 3.6.3.21 | peg_2165 | -
rxn10148: Lysine/Cadaverine antiporter | H+ [extracellular space] + L-Lysine [extracellular space] + Cadaverine [cytosol] <-> Cadaverine [extracellular space] + H+ [cytosol] + L-Lysine [cytosol] | several | - | peg_3936 | -
rxn05152: L-Aspartate-ABC transport | ATP [cytosol] + H2O [cytosol] + L-Aspartate [extracellular space] -> L-Aspartate [cytosol] + Phosphate [cytosol] + H+ [cytosol] + ADP [cytosol] | several | 3.6.3.21 | peg_586 and peg_587 and peg_588 and peg_589 | -
rxn10155: L-asparate transport via proton symport (3 H) | 3 H+ [extracellular space] + L-Aspartate [extracellular space] <-> L-Aspartate [cytosol] + 3 H+ [cytosol] | several | - | peg_3121 and peg_3942 | -
rxn05217: Aspartate-H+ symport | H+ [extracellular space] + L-Aspartate [extracellular space] <-> L-Aspartate [cytosol] + H+ [cytosol] | several | - | peg_3095 | -
rxn05153: Sulfate-ABC transport | Sulfate [extracellular space] + ATP [cytosol] + H2O [cytosol] -> Sulfate [cytosol] + Phosphate [cytosol] + H+ [cytosol] + ADP [cytosol] | several | 3.6.3.25 | peg_2236 or peg_2247 or peg_2246 or peg_2245 or peg_2244 | -
rxn05651: sulfate transport in via proton symport | H+ [extracellular space] + Sulfate [extracellular space] <-> Sulfate [cytosol] + H+ [cytosol] | several | 2.A.53.-.- | UNIVERSAL | -
rxn05154: L-Arginine-ABC transport | ATP [cytosol] + H2O [cytosol] + L-Arginine [extracellular space] -> Phosphate [cytosol] + H+ [cytosol] + L-Arginine [cytosol] + ADP [cytosol] | several | 3.6.3.21, 3.A.1.3.- | peg_771 and peg_772 and peg_773 and peg_775 | -
rxn05161: L-Leucine-ABC transport | ATP [cytosol] + L-Leucine [extracellular space] + H2O [cytosol] -> L-Leucine [cytosol] + Phosphate [cytosol] + H+ [cytosol] + ADP [cytosol] | several | 3.6.3.22 | peg_3696 and peg_3697 and peg_3698 and peg_3692 and peg_3694 and peg_3695 | -
rxn05243: Branched chain amino acid:H+ symporter (Leucine) | H+ [extracellular space] + L-Leucine [extracellular space] <-> L-Leucine [cytosol] + H+ [cytosol] | several | - | peg_326 | -
rxn05188: Ferrichrome ABC transport | Ferrichrome [extracellular space] + ATP [cytosol] + H2O [cytosol] -> Ferrichrome [cytosol] + Phosphate [cytosol] + H+ [cytosol] + ADP [cytosol] | several | - | peg_140 and peg_141 and peg_142 | -
rxn05187: Vitamin ABC transport | Vitamin B12 [extracellular space] + ATP [cytosol] + H2O [cytosol] -> Phosphate [cytosol] + Vitamin B12 [cytosol] + H+ [cytosol] + ADP [cytosol] | several | - | peg_1451 and peg_1453 and peg_147 | -
rxn05177: Thiamin-ABC transport | Thiamin [extracellular space] + ATP [cytosol] + H2O [cytosol] -> Phosphate [cytosol] + H+ [cytosol] + ADP [cytosol] + Thiamin [cytosol] | several | 7.6.2.p | peg_62 and peg_61 and peg_60 | -
rxn05179: L-Isoleucine-ABC transport | L-Isoleucine [extracellular space] + ATP [cytosol] + H2O [cytosol] -> Phosphate [cytosol] + H+ [cytosol] + L-Isoleucine [cytosol] + ADP [cytosol] | several | 3.6.3.22 | peg_3696 or peg_3697 or peg_3698 or peg_3692 or peg_3695 | -
rxn05244: Branched chain amino acid:H+ symporter (Isoleucine) | H+ [extracellular space] + L-Isoleucine [extracellular space] <-> H+ [cytosol] + L-Isoleucine [cytosol] | several | - | peg_326 | -
rxn05173: L-Arabinose-ABC transport | L-Arabinose [extracellular space] + ATP [cytosol] + H2O [cytosol] -> Phosphate [cytosol] + H+ [cytosol] + L-Arabinose [cytosol] + ADP [cytosol] | several | - | peg_1266 or peg_1777 or peg_1776 | -
rxn05500: L-arabinose transport via proton symport | H+ [extracellular space] + L-Arabinose [extracellular space] <-> H+ [cytosol] + L-Arabinose [cytosol] | several | - | peg_2611 | -
rxn05175: Spermidine-ABC transport | Spermidine [extracellular space] + ATP [cytosol] + H2O [cytosol] -> Phosphate [cytosol] + Spermidine [cytosol] + H+ [cytosol] + ADP [cytosol] | several | 3.6.3.31 | peg_1086 and peg_1085 and peg_767 and peg_768 and peg_1084 and peg_1083 and peg_765 and peg_766 | -
rxn05176: Thiosulfate-ABC transport | H2S2O3 [extracellular space] + ATP [cytosol] + H2O [cytosol] -> Phosphate [cytosol] + H+ [cytosol] + ADP [cytosol] + H2S2O3 [cytosol] | several | 3.6.3.25, 7.3.2.d | peg_2247 or peg_2244 | -
rxn05181: Betaine-ABC transport | BET [extracellular space] + ATP [cytosol] + H2O [cytosol] -> BET [cytosol] + Phosphate [cytosol] + H+ [cytosol] + ADP [cytosol] | several | 3.A.1.12.- | peg_2474 and peg_2473 and peg_2475 | -
rxn05183: D-Methionine-ABC transport | ATP [cytosol] + D-Methionine [extracellular space] + H2O [cytosol] -> Phosphate [cytosol] + H+ [cytosol] + ADP [cytosol] + D-Methionine [cytosol] | several | 7.4.2.j | peg_419 | -
rxn05596: potassium transport out via proton antiport | H+ [extracellular space] + K+ [cytosol] <-> H+ [cytosol] + K+ [extracellular space] | several | 2.A.37.-.- | peg_3285 or peg_3040 | -
rxn05594: Isethionate transport via ABC system | Isethionate [extracellular space] + ATP [cytosol] + H2O [cytosol] -> Phosphate [cytosol] + Isethionate [cytosol] + H+ [cytosol] + ADP [cytosol] | several | - | peg_901 and peg_897 | -
rxn05599: cysteate transport via ABC system | L-Cysteate [extracellular space] + ATP [cytosol] + H2O [cytosol] -> L-Cysteate [cytosol] + Phosphate [cytosol] + H+ [cytosol] + ADP [cytosol] | several | - | peg_901 and peg_897 | -
rxn05145: Orthophosphate-ABC transport | Phosphate [extracellular space] + ATP [cytosol] + H2O [cytosol] <-> 2 Phosphate [cytosol] + H+ [cytosol] + ADP [cytosol] | several | 3.6.3.27, 3.A.1.7.-, 7.3.2.1 | peg_3472 and peg_3471 and peg_3469 | -
rxn05146: L-Glutamate-ABC transport | L-Glutamate [extracellular space] + ATP [cytosol] + H2O [cytosol] -> L-Glutamate [cytosol] + Phosphate [cytosol] + H+ [cytosol] + ADP [cytosol] | several | 3.6.3.21 | peg_586 and peg_587 and peg_588 and peg_589 | -
rxn10136: 4-aminobutyrate/glutamate antiport | L-Glutamate [extracellular space] + GABA [cytosol] <-> L-Glutamate [cytosol] + GABA [extracellular space] | several | - | peg_2267 or peg_1646 | -
rxn05298: GLUt4i | L-Glutamate [extracellular space] + Na+ [extracellular space] <-> L-Glutamate [cytosol] + Na+ [cytosol] | several | - | peg_3500 | -
rxn05297: GLUt2 | H+ [extracellular space] + L-Glutamate [extracellular space] <-> L-Glutamate [cytosol] + H+ [cytosol] | several | - | peg_3095 | -
rxn05564: 4-aminobutyrate transport in via proton symport | H+ [extracellular space] + GABA [extracellular space] <-> H+ [cytosol] + GABA [cytosol] | several | - | peg_2458 | -
rxn05147: D-Glucose-ABC transport | D-Glucose [extracellular space] + ATP [cytosol] + H2O [cytosol] -> D-Glucose [cytosol] + Phosphate [cytosol] + H+ [cytosol] + ADP [cytosol] | several | 7.5.2.- | peg_1266 | -
rxn05149: Manganese-ABC transport | ATP [cytosol] + H2O [cytosol] + Mn2+ [extracellular space] -> Phosphate [cytosol] + H+ [cytosol] + ADP [cytosol] + Mn2+ [cytosol] | several | 3.6.3.35, 3.A.1.15.-, 7.2.2.c | peg_1723 and peg_1726 and peg_1725 and peg_1724 | -
rxn05150: Zinc-ABC transport | Zn2+ [extracellular space] + ATP [cytosol] + H2O [cytosol] -> Phosphate [cytosol] + H+ [cytosol] + ADP [cytosol] + Zn2+ [cytosol] | several | 3.A.1.15.-, 7.2.2.s | peg_1697 and peg_1699 and peg_1698 | -
rxn10116: Glucose dehydrogenase (ubiquinone-8 as acceptor) | H2O [extracellular space] + D-Glucose [extracellular space] + Ubiquinone-8 [cytosol] -> GLCN [extracellular space] + H+ [extracellular space] + Ubiquinol-8 [cytosol] | several | - | peg_118 | -
rxn05571: D-gluconate transport via proton symport | GLCN [extracellular space] + H+ [extracellular space] <-> GLCN [cytosol] + H+ [cytosol] | several | - | peg_3729 | -
rxn10113: cytochrome oxidase bo3 (ubiquinol-8: 2.5 protons) | 2.5 H+ [cytosol] + 0.5 O2 [cytosol] + Ubiquinol-8 [cytosol] -> 2.5 H+ [extracellular space] + Ubiquinone-8 [cytosol] + H2O [cytosol] | several | - | peg_802 or peg_945 or peg_803 or peg_946 or peg_532 or peg_357 or peg_533 or peg_358 or peg_545 | -
rxn10118: hydrogenase (ubiquinone-8: 2 protons) | H2 [cytosol] + 2 H+ [cytosol] + Ubiquinone-8 [cytosol] -> 2 H+ [extracellular space] + Ubiquinol-8 [cytosol] | several | 1.18.99.1 | peg_2781 or peg_939 or peg_2504 or peg_945 or peg_2507 or peg_533 or peg_940 or peg_2506 or peg_941 or peg_2505 | -
rxn10344: Lead (Pb+2) ABC transporter | Pb [cytosol] + ATP [cytosol] + H2O [cytosol] -> Phosphate [cytosol] + Pb [extracellular space] + H+ [cytosol] + ADP [cytosol] | several | - | peg_3683 or peg_413 | -
rxn10343: Mercury (Hg+2) ABC transporter | Hg2+ [cytosol] + ATP [cytosol] + H2O [cytosol] -> Phosphate [cytosol] + H+ [cytosol] + Hg2+ [extracellular space] + ADP [cytosol] | several | - | peg_3683 or peg_413 | -
rxn10133: 3-phenylpropionate transport via proton symport, reversible | H+ [extracellular space] + Phenylpropanoate [extracellular space] <-> Phenylpropanoate [cytosol] + H+ [cytosol] | several | - | peg_2355 | -
rxn10125: NAD(P) transhydrogenase | NADH [cytosol] + NADP [cytosol] + 2 H+ [extracellular space] <-> 2 H+ [cytosol] + NAD [cytosol] + NADPH [cytosol] | several | 1.6.1.1 | peg_3176 or peg_1546 or peg_1545 | -
rxn10122: NADH dehydrogenase (ubiquinone-8 & 3.5 protons) | NADH [cytosol] + 4.5 H+ [cytosol] + Ubiquinone-8 [cytosol] <-> 3.5 H+ [extracellular space] + NAD [cytosol] + Ubiquinol-8 [cytosol] | several | 1.6.5.3 | peg_2133 and peg_2132 and peg_2143 and peg_2131 and peg_2142 and peg_2141 and peg_2137 and peg_2136 and peg_2135 and peg_2134 and peg_2140 and peg_2139 and peg_2138 | -
rxn05199: Uridine ion-coupled transport | Uridine [extracellular space] + H+ [extracellular space] <-> Uridine [cytosol] + H+ [cytosol] | several | - | peg_2226 or peg_2714 | -
rxn05195: Fe3+-ABC transport | fe3 [extracellular space] + ATP [cytosol] + H2O [cytosol] -> Phosphate [cytosol] + H+ [cytosol] + ADP [cytosol] + fe3 [cytosol] | several | 3.6.3.30, 7.2.2.e | UNIVERSAL | -
rxn05197: Uracil ion-coupled transport | Uracil [extracellular space] + H+ [extracellular space] <-> Uracil [cytosol] + H+ [cytosol] | several | 2.A.40.-.- | peg_2300 | -
rxn05198: Cytidine ion-coupled transport | H+ [extracellular space] + Cytidine [extracellular space] <-> Cytidine [cytosol] + H+ [cytosol] | several | - | peg_2226 or peg_2714 | -
rxn10571: magnesium transport via ABC system | Mg [extracellular space] + ATP [cytosol] + H2O [cytosol] -> Phosphate [cytosol] + Mg [cytosol] + H+ [cytosol] + ADP [cytosol] | several | 3.6.3.2, 7.2.2.m | UNIVERSAL | -
rxn05602: L-lactate reversible transport via proton symport | H+ [extracellular space] + L-Lactate [extracellular space] <-> L-Lactate [cytosol] + H+ [cytosol] | several | - | peg_3550 | -
rxn05607: maltose transport via PEP:Pyr PTS | Maltose [extracellular space] + Phosphoenolpyruvate [cytosol] <-> Pyruvate [cytosol] + maltose-6-phosphate [cytosol] | several | - | peg_1565 or peg_3056 | -
rxn10184: D-sorbitol transport via PEP:Pyr PTS | Sorbitol [extracellular space] + Phosphoenolpyruvate [cytosol] <-> Sorbitol 6-phosphate [cytosol] + Pyruvate [cytosol] | several | - | peg_2492 and peg_2491 | -
rxn05617: mannitol transport via PEP:Pyr PTS | D-Mannitol [extracellular space] + Phosphoenolpyruvate [cytosol] <-> D-mannitol-1-phosphate [cytosol] + Pyruvate [cytosol] | several | - | peg_3556 | -
rxn05610: D-mannose transport via PEP:Pyr PTS | D-Mannose [extracellular space] + Phosphoenolpyruvate [cytosol] <-> D-mannose-6-phosphate [cytosol] + Pyruvate [cytosol] | several | - | peg_1356 and peg_1358 and peg_1357 | -
rxn05226: Glucose-phosphotransferase (PTS) system | D-Glucose [extracellular space] + Phosphoenolpyruvate [cytosol] <-> Pyruvate [cytosol] + D-glucose-6-phosphate [cytosol] | several | - | peg_1064 or peg_2240 or peg_1565 | -
rxn05647: salicin transport via PEP:Pyr PTS | Phosphoenolpyruvate [cytosol] + Salicin [extracellular space] <-> Salicin-6P [cytosol] + Pyruvate [cytosol] | several | - | peg_3466 | -
rxn05655: sucrose transport via PEP:Pyr PTS | Sucrose [extracellular space] + Phosphoenolpyruvate [cytosol] <-> Pyruvate [cytosol] + 6-Phosphosucrose [cytosol] | several | - | peg_2251 | -
rxn05485: N-Acetyl-D-glucosamine transport via PEP:Pyr PTS | Phosphoenolpyruvate [cytosol] + N-Acetyl-D-glucosamine [extracellular space] <-> Pyruvate [cytosol] + N-Acetyl-D-glucosamine 6-phosphate [cytosol] | several | - | peg_575 | -
rxn05501: arbutin transport via PEP:Pyr PTS | Ursin [extracellular space] + Phosphoenolpyruvate [cytosol] <-> Pyruvate [cytosol] + Arbutin-6P [cytosol] | several | - | peg_3466 | -
rxn05560: D-fructose transport via PEP:Pyr PTS | D-Fructose [extracellular space] + Phosphoenolpyruvate [cytosol] <-> D-fructose-1-phosphate [cytosol] + Pyruvate [cytosol] | several | - | peg_3235 or peg_3236 or peg_2037 or peg_2039 | -
rxn05567: Galactitol transport via PEP:Pyr PTS | Dulcose [extracellular space] + Phosphoenolpyruvate [cytosol] <-> Pyruvate [cytosol] + Galactitol 1-phosphate [cytosol] | several | - | peg_1964 and peg_1963 and peg_1962 | -
rxn02005: trehalose transport via PEP:Pyr PTS | Phosphoenolpyruvate [cytosol] + TRHL [extracellular space] <-> Pyruvate [cytosol] + Trehalose 6-phosphate [cytosol] | several | - | peg_3902 | -
rxn05563: Glucose-6-phosphate transport via phosphate antiport | 2 Phosphate [cytosol] + D-glucose-6-phosphate [extracellular space] <-> 2 Phosphate [extracellular space] + D-glucose-6-phosphate [cytosol] | several | - | peg_3408 | -
rxn10187: Mannose-6-phosphate transport via phosphate antiport | 2 Phosphate [cytosol] + D-mannose-6-phosphate [extracellular space] <-> 2 Phosphate [extracellular space] + D-mannose-6-phosphate [cytosol] | several | - | peg_3408 | -
rxn05608: Maltotriose transport via ABC system | Amylotriose [extracellular space] + ATP [cytosol] + H2O [cytosol] -> Phosphate [cytosol] + Amylotriose [cytosol] + H+ [cytosol] + ADP [cytosol] | several | 3.6.3.18 | peg_3054 and peg_3055 and peg_3056 and peg_3052 and peg_3053 | -
rxn10188: Fucose 1-phosphate transport via phosphate antiport | 2 Phosphate [cytosol] + L-Fucose 1-phosphate [extracellular space] <-> 2 Phosphate [extracellular space] + L-Fucose 1-phosphate [cytosol] | several | - | peg_3408 | -
rxn10181: NMN permease | Nicotinamide ribonucleotide [extracellular space] <-> Nicotinamide ribonucleotide [cytosol] | several | - | peg_522 | -
rxn10180: Pantothenate sodium symporter | Na+ [extracellular space] + PAN [extracellular space] <-> Na+ [cytosol] + PAN [cytosol] | several | - | peg_3018 | -
rxn05620: MOPS transport via ABC system | MOPS [extracellular space] + ATP [cytosol] + H2O [cytosol] -> MOPS [cytosol] + Phosphate [cytosol] + H+ [cytosol] + ADP [cytosol] | several | - | peg_901 and peg_897 | -
rxn05625: nitrite transport in via proton symport | H+ [extracellular space] + Nitrite [extracellular space] <-> Nitrite [cytosol] + H+ [cytosol] | several | - | peg_1176 or peg_1664 | -
rxn10121: Nitrate reductase (Menaquinol-8) | Nitrate [cytosol] + 2 H+ [cytosol] + Menaquinol 8 [cytosol] <-> 2 H+ [extracellular space] + Nitrite [cytosol] + H2O [cytosol] + Menaquinone 8 [cytosol] | several | - | peg_2075 or peg_1179 or peg_1178 or peg_1177 or peg_3778 or peg_1180 | -
rxn10120: Nitrate reductase (Ubiquinol-8) | Nitrate [cytosol] + 2 H+ [cytosol] + Ubiquinol-8 [cytosol] <-> 2 H+ [extracellular space] + Nitrite [cytosol] + Ubiquinone-8 [cytosol] + H2O [cytosol] | several | 1.7.99.4 | peg_2075 or peg_1179 or peg_1178 or peg_1177 or peg_2074 or peg_2073 or peg_2072 or peg_1180 or peg_2071 | -
rxn10119: Hydrogenase (menaquinone8: 2 protons) | H2 [cytosol] + 2 H+ [cytosol] + Menaquinone 8 [cytosol] -> 2 H+ [extracellular space] + Menaquinol 8 [cytosol] | several | 1.18.99.1 | peg_2781 | -
rxn10127: Trimethylamine N-oxide reductase (menaquinol 8) | H+ [extracellular space] + (CH3)3NO [extracellular space] + Menaquinol 8 [cytosol] <-> H2O [extracellular space] + (CH3)3N [extracellular space] + Menaquinone 8 [cytosol] | several | - | peg_1750 or peg_1749 or peg_962 | -
rxn10128: Trimethylamine N-oxide reductase (demethylmenaquinol 8) | H+ [extracellular space] + 2-Demethylmenaquinol 8 [cytosol] + (CH3)3NO [extracellular space] <-> 2-Demethylmenaquinone 8 [cytosol] + H2O [extracellular space] + (CH3)3N [extracellular space] | several | - | peg_1750 or peg_1749 or peg_962 | -
rxn10117: Hydrogenase (Demethylmenaquinone-8: 2 protons) | 2-Demethylmenaquinone 8 [cytosol] + H2 [cytosol] + 2 H+ [cytosol] -> 2 H+ [extracellular space] + 2-Demethylmenaquinol 8 [cytosol] | several | 1.18.99.1 | peg_2781 | -
rxn10806: cytochrome oxidase bd (menaquinol-8: 2 protons) | 2 H+ [cytosol] + 0.5 O2 [cytosol] + Menaquinol 8 [cytosol] -> 2 H+ [extracellular space] + H2O [cytosol] + Menaquinone 8 [cytosol] | several | - | peg_945 or peg_946 or peg_532 or peg_357 or peg_533 or peg_358 or peg_545 | -
rxn05627: nitrate transport in via proton symport | Nitrate [extracellular space] + H+ [extracellular space] <-> Nitrate [cytosol] + H+ [cytosol] | several | - | peg_1176 or peg_1664 | -
rxn05621: methanesulfonate transport via ABC system | methanesulfonate [extracellular space] + ATP [cytosol] + H2O [cytosol] -> Phosphate [cytosol] + methanesulfonate [cytosol] + H+ [cytosol] + ADP [cytosol] | several | - | peg_901 and peg_897 | -